ergothioneine biosynthesis I (bacteria) in Nostoc punctiforme
Subsystem of Nostoc-punctiforme (paromita98/RECONSTRUCTION-OF-GENOME-SCALE-METABOLIC-MODEL), a genome-scale metabolic model of Nostoc punctiforme. It holds 3 reactions and 3 genes.

reaction | equation | compartment | EC | gene rule | PMID
L-Glutamate:L-cysteine gamma-ligase (ADP-forming) | ATP + L-Glutamate + L-Cysteine -> Phosphate + H+ + ADP + gamma-Glutamylcysteine | cytosol | 6.3.2.2 | NC_010628_1_7514246_7515373 | -
S-Adenosyl-L-methionine:Nalpha,Nalpha-dimethyl-L-histidine Nalpha-methyltransferase | H+ + S-Adenosyl-homocysteine + Hercynine -> S-Adenosyl-L-methionine + Nalpha,Nalpha-Dimethyl-L-histidine | cytosol | 2.1.1.44 | NC_010628_1_2741430_2742338 or NC_010628_1_4565961_4565056 | -
S-adenosyl-L-methionine:L-histidine Nalpha-methyltransferase | 3 S-Adenosyl-L-methionine + L-Histidine <-> 3 H+ + 3 S-Adenosyl-homocysteine + Hercynine | cytosol | 2.1.1.44 | NC_010628_1_2741430_2742338 or NC_010628_1_4565961_4565056 | -